Nitrogen metabolism in Lactobacillus reuteri (strain DSM 20016)
Subsystem of Path2Models BMID000000141429, a genome-scale metabolic model of Lactobacillus reuteri (strain DSM 20016). It holds 6 reactions and 7 genes.
The model assigns no subsystems; reactions are grouped by the KEGG pathway of their KEGG reaction, so a group may be only a fragment of its pathway. Arrows are two-way because the pipeline did not curate directions.

1. L-Glutamate:ammonia ligase (ADP-forming) (MNXR32767_i), EC 6.3.1.2
   H(+) + L-glutamine zwitterion + ADP + phosphate ⇌ NH4(+) + ATP + L-glutamate  (intracellular)
   Genes: Lreu_1202 or Lreu_0246 or Lreu_1254 or MetaCyc_GC7Y_1263_MONOMER

2. L-glutamate:NAD+ oxidoreductase (transaminating) (MNXR31608_i), EC 1.4.1.14
   H(+) + NADH(2-) + 2-oxoglutarate + L-glutamine zwitterion ⇌ NAD(+) + 2 L-glutamate  (intracellular)
   Genes: Lreu_1938

3. L-Glutamate:NADP+ oxidoreductase (transaminating) (MNXR31609_i), EC 1.4.1.13
   H(+) + 2-oxoglutarate + L-glutamine zwitterion + NADPH ⇌ NADP(+) + 2 L-glutamate  (intracellular)
   Genes: Lreu_1938

4. Carbon-dioxide:ammonia ligase (ADP-forming,carbamate-phosphorylating) (MNXR6370_i), EC 6.3.4.16
   3 H(+) + carbamoyl phosphate(2-) + 2 ADP + phosphate ⇌ CO(2) + NH4(+) + H2O + 2 ATP  (intracellular)
   Genes: Lreu_0426

5. Nitrile aminohydrolase (MNXR14622_i), EC 3.5.5.1, 3.5.5.2, 3.5.5.5, 3.5.5.7
   2 H2O + a nitrile ⇌ NH4(+) + fatty acid anion  (intracellular)
   Genes: MetaCyc_GC7Y_362_MONOMER

6. ATP:carbamate phosphotransferase (MNXR5992_i), EC 2.7.2.2, 6.3.4.16
   ATP + carbamate ⇌ carbamoyl phosphate(2-) + ADP  (intracellular)
   Genes: Lreu_0426